One subsystem of Path2Models BMID000000140313, a genome-scale metabolic model of Streptomyces bingchenggensis (strain BCW-1): 18 reactions and 38 genes.
The model assigns no subsystems; reactions are grouped by the KEGG pathway of their KEGG reaction, so a group may be only a fragment of its pathway. Arrows are two-way because the pipeline did not curate directions.

- H(+) + CMP + 3-sn-phosphatidyl-L-serine ⇌ a CDP-diacylglycerol + L-serine in the intracellular. CDP-diacylglycerol:L-serine 3-phosphatidyltransferase (EC 2.7.8.8), encoded by SBI_02841 or MetaCyc_GHKA_2854_MONOMER. KEGG R01800.
- H(+) + diphosphate(3-) + a CDP-diacylglycerol ⇌ H(+) + a 1,2-diacylglycerol-3-phosphate + CTP(3-) in the intracellular. CTP:phosphatidate cytidyltransferase (EC 2.7.7.41), encoded by SBI_03447 or MetaCyc_GHKA_3464_MONOMER. KEGG R01799.
- a 1,2-diacylglycerol-3-phosphate + CoA ⇌ 1-acyl-sn-glycerol 3-phosphate + acyl-CoA in the intracellular. acyl-CoA:1-acyl-sn-glycerol-3-phosphate 2-O-acyltransferase (EC 2.3.1.51), encoded by SBI_02462 or SBI_07840 or SBI_08247 or MetaCyc_GHKA_2034_MONOMER or MetaCyc_GHKA_2473_MONOMER or MetaCyc_GHKA_3522_MONOMER or MetaCyc_GHKA_7918_MONOMER or MetaCyc_GHKA_8328_MONOMER or MetaCyc_GHKA_9159_MONOMER. KEGG R02241.
- CoA + 1-acyl-sn-glycerol 3-phosphate ⇌ acyl-CoA + sn-glycerol 3-phosphate(2-) in the intracellular. acyl-CoA:sn-glycerol-3-phosphate 1-O-acyltransferase (EC 2.3.1.15), no gene assigned. KEGG R00851.
- H2O + sn-glycerol 3-phosphate(2-) ⇌ H(+) + 1,2-diacyl-sn-glycerol + sn-glycerol 3-phosphate(2-) in the intracellular. Phosphatidylglycerol cholinephosphohydrolase (EC 3.1.4.3), encoded by SBI_08798. KEGG R02027.
- H(+) + choline phosphate + 1,2-diacyl-sn-glycerol ⇌ a 1,2-diacyl-sn-glycero-3-phosphocholine + H2O in the intracellular. Phosphatidylcholine cholinephosphohydrolase (EC 3.1.4.3), encoded by SBI_08798. KEGG R01312.
- H2O + sn-glycero-3-phosphoethanolamine zwitterion ⇌ phosphoethanolamine + 1,2-diacyl-sn-glycerol in the intracellular. Phosphatidylethanolamine ethanolaminephosphohydrolase (EC 3.1.4.3), encoded by SBI_08798. KEGG R02052.
- H2O + sn-glycero-3-phosphoethanolamine zwitterion ⇌ H(+) + ethanolamine + sn-glycerol 3-phosphate(2-) in the intracellular. sn-Glycero-3-phosphoethanolamine glycerophosphohydrolase (EC 3.1.4.2, 3.1.4.46), encoded by SBI_01104 or SBI_02034 or SBI_02461 or SBI_03436 or SBI_05274 or SBI_07676 or SBI_08013. KEGG R01470.
- ethanolamine + 3-sn-phosphatidyl-L-serine ⇌ sn-glycero-3-phosphoethanolamine zwitterion + L-serine in the intracellular. L-1-phosphatidylethanolamine:L-serine phosphatidyltransferase (EC 2.7.8.29), encoded by SBI_02840. KEGG R07376.
- H(+) + 3-sn-phosphatidyl-L-serine ⇌ CO(2) + sn-glycero-3-phosphoethanolamine zwitterion in the intracellular. Phsophatidyl-L-serine carboxy-lyase (EC 4.1.1.65), encoded by SBI_02840 or MetaCyc_GHKA_2853_MONOMER. KEGG R02055.
- H(+) + NADH(2-) + glycerone phosphate ⇌ sn-glycerol 3-phosphate(2-) + NAD(+) in the intracellular. sn-Glycerol-3-phosphate:NAD+ 2-oxidoreductase (EC 1.1.1.261, 1.1.1.8, 1.1.1.94), encoded by SBI_03504 or MetaCyc_GHKA_2630_MONOMER or MetaCyc_GHKA_4277_MONOMER or MetaCyc_GHKA_8546_MONOMER. KEGG R00842.
- H(+) + NADPH + glycerone phosphate ⇌ NADP(+) + sn-glycerol 3-phosphate(2-) in the intracellular. sn-Glycerol-3-phosphate:NADP+ 2-oxidoreductase (EC 1.1.1.261, 1.1.1.94), encoded by SBI_03504 or MetaCyc_GHKA_3521_MONOMER or MetaCyc_GHKA_8546_MONOMER. KEGG R00844.
- H(+) + sn-glycerol 3-phosphate(2-) + FAD ⇌ H(+) + FADH2 + glycerone phosphate in the intracellular. sn-Glycerol-3-phosphate:(acceptor) 2-oxidoreductase (EC 1.1.5.3, 1.1.99.5), encoded by SBI_06276 or SBI_08464. KEGG R00848.
- H(+) + NADPH + glycerone phosphate ⇌ sn-glycerol 1-phosphate(2-) + NADP(+) in the intracellular. sn-Glycerol-1-phosphate:NADP 2-oxidoreductase (EC 1.1.1.261), encoded by MetaCyc_GHKA_2630_MONOMER. KEGG R05680.
- diphosphate(3-) + sn-3-O-(geranylgeranyl)glycerol 1-phosphate(2-) ⇌ sn-glycerol 1-phosphate(2-) + Geranylgeranyl diphosphate in the intracellular. Geranylgeranyl diphosphate:sn-glyceryl phosphate geranylgeranyltransferase (EC 2.5.1.41), encoded by MetaCyc_GHKA_6130_MONOMER. KEGG R04158.
- H2O + L-alpha-glycerophosphocholine ⇌ H(+) + sn-glycerol 3-phosphate(2-) + choline in the intracellular. sn-Glycero-3-phosphocholine glycerophosphohydrolase (EC 3.1.4.2, 3.1.4.46), encoded by SBI_01104 or SBI_02034 or SBI_02461 or SBI_03436 or SBI_05274 or SBI_07676 or SBI_08013. KEGG R01030.
- H(+) + CMP + 3-(3-sn-phosphatidyl)-sn-glycerol 1-phosphate ⇌ a CDP-diacylglycerol + sn-glycerol 3-phosphate(2-) in the intracellular. CDP-diacylglycerol:sn-glycerol-3-phosphate 3-phosphatidyltransferase (EC 2.7.8.5), encoded by SBI_02405 or SBI_03352 or SBI_08732 or MetaCyc_GHKA_2409_MONOMER or MetaCyc_GHKA_3049_MONOMER or MetaCyc_GHKA_3365_MONOMER or MetaCyc_GHKA_8814_MONOMER. KEGG R01801.
- H2O + 3-(3-sn-phosphatidyl)-sn-glycerol 1-phosphate ⇌ sn-glycerol 3-phosphate(2-) + phosphate in the intracellular. Phosphatidylglycerophosphate phosphohydrolase (EC 3.1.3.27), no gene assigned. KEGG R02029.

Subsystem: Glycerophospholipid metabolism